Gut microbiome atlas model msp_0543c: Pentose and glucuronate interconversions
Organism: Alistipes sp. CHKCI003 (metagenomic species pangenome msp_0543c)
4 reactions.
The model file names no subsystems; reactions are grouped by the subsystem or pathway that their identifiers have in BiGG, VMH, KEGG or MetaCyc, so a group may be only a fragment of its pathway.

1. UTP:alpha-D-glucose-1-phosphate uridylyltransferase (rxn00213), EC 2.7.7.9
   UTP + Glucose-1-phosphate <=> PPi + UDP-glucose  (cytosol)

2. UDPglucose:NAD+ oxidoreductase (rxn00211), EC 1.1.1.22
   H2O + 2 NAD + UDP-glucose => 2 NADH + 3 H+ + UDPglucuronate  (cytosol)

3. 2-Dehydro-3-deoxy-D-gluconate:NAD+ 5-oxidoreductase (rxn01124), EC 1.1.1.125, 1.1.1.127
   NADH + H+ + 2,5-Diketo-3-deoxy-D-gluconate => NAD + 2-keto-3-deoxygluconate  (cytosol)

4. rxn05122, EC 3.2.1.67
   H2O + Digalacturonate => 2 D-Galacturonate  (cytosol)